One subsystem of Lactobacillus kunkeei strain LAni (Tjmoutinho/Lactobacillus), a genome-scale metabolic model of Apilactobacillus kunkeei: 3 reactions and 2 genes.
The model file names no subsystems; reactions are grouped by the subsystem or pathway that their identifiers have in BiGG, VMH, KEGG or MetaCyc, so a group may be only a fragment of its pathway.

1. (R,R)-Butane-2,3-diol:NAD+ oxidoreductase, EC 1.1.1.4
   NAD + BDOH <=> NADH + H+ + ACTN  (cytosol)
   Genes: 148814_._11_._peg_._53

2. (R)-Acetoin racemase, EC 5.1.2.4
   ACTN <=> (S)-Acetoin  (cytosol)
   Genes: 148814_._11_._peg_._658

3. Acetoin:NAD+ oxidoreductase, EC 1.1.1.-, 1.1.1.304, 1.1.1.5
   NAD + ACTN <=> NADH + H+ + DTYL  (cytosol)
   Genes: 148814_._11_._peg_._53

Subsystem: Butanoate metabolism